GCA_002222615.2 (dienerlab/2026_strain_course): N10-formyl-tetrahydrofolate biosynthesis
Organism: an organism or community that the file does not name
15 reactions and 6 genes.

- Homocysteine + 5-Methyltetrahydrofolate → L-Methionine + Tetrahydrofolate in the cytosol. 5-Methyltetrahydrofolate:L-homocysteine S-methyltransferase (EC 2.1.1.13), encoded by CP022412_2_1914. KEGG R00946; MetaNetX MNXR101481.
- NAD + Tetrahydrofolate ⇌ H+ + NADH + Dihydrofolate in the cytosol. 5,6,7,8-Tetrahydrofolate:NAD+ oxidoreductase (EC 1.5.1.3), encoded by CP022412_2_3553. KEGG R00936; MetaNetX MNXR97402.
- NADP + Tetrahydrofolate ⇌ H+ + NADPH + Dihydrofolate in the cytosol. 5,6,7,8-Tetrahydrofolate:NADP+ oxidoreductase (EC 1.5.1.3), encoded by CP022412_2_3553. KEGG R00939; MetaNetX MNXR97401.
- NAD + Dihydrofolate ⇌ H+ + NADH + Folate in the cytosol. Dihydrofolate:NAD+ oxidoreductase (EC 1.5.1.3), encoded by CP022412_2_3553. KEGG R02235; MetaNetX MNXR97399.
- H+ + NADPH + Folate → NADP + Dihydrofolate in the cytosol. Dihydrofolate:NADP+ oxidoreductase (EC 1.5.1.3), encoded by CP022412_2_3553. KEGG R02236; MetaNetX MNXR97400.
- 2 H+ + 2 NADPH + Folate → 2 NADP + Tetrahydrofolate in the cytosol. 5,6,7,8-tetrahydrofolate:NADP+ oxidoreductase (EC 1.5.1.3), encoded by CP022412_2_3553. KEGG R00940; MetaNetX MNXR104810.
- H2O + Glycine + 5-10-Methylenetetrahydrofolate ⇌ L-Serine + Tetrahydrofolate in the cytosol. 5,10-Methylenetetrahydrofolate:glycine hydroxymethyltransferase (EC 2.1.2.1), encoded by CP022412_2_2501. KEGG R00945; MetaNetX MNXR100142.
- L-Serine + H4MPT → H2O + Glycine + 5,10-Methylenetetrahydromethanopterin in the cytosol. 5,10-methylenetetrahydromethanopterin:glycine hydroxymethyltransferase (EC 2.1.2.1), encoded by CP022412_2_2501. Closed in the default model.
- NAD + Glycine + Tetrahydrofolate → CO2 + NADH + NH3 + 5-10-Methylenetetrahydrofolate in the cytosol. glycine synthase (EC 1.4.4.2), encoded by CP022412_2_2300. KEGG R01221; MetaNetX MNXR100330.
- NADP + 5-10-Methylenetetrahydrofolate ⇌ NADPH + 5-10-Methenyltetrahydrofolate in the cytosol. 5,10-methylenetetrahydrofolate:NADP+ oxidoreductase (EC 1.5.1.5), encoded by CP022412_2_3201. KEGG R01220; MetaNetX MNXR101749.
- H2O + 5-10-Methenyltetrahydrofolate ⇌ H+ + 10-Formyltetrahydrofolate in the cytosol. 5,10-Methenyltetrahydrofolate 5-hydrolase(decyclizing) (EC 3.5.4.9), encoded by CP022412_2_3201. KEGG R01655; MetaNetX MNXR101748.
- 5-10-Methylenetetrahydrofolate + dUMP → Dihydrofolate + dTMP in the cytosol. 5,10-Methylenetetrahydrofolate:dUMP C-methyltransferase (EC 2.1.1.45), encoded by CP022412_2_3552. KEGG R02101; MetaNetX MNXR104889.
- 5-10-Methylenetetrahydrofolate + dUMP + FMNH2 ⇌ H+ + FMN + Tetrahydrofolate + dTMP in the cytosol. TMDSf (EC 2.1.1.45), encoded by CP022412_2_3552.
- 2 H+ + 2 NADH + Folate → 2 NAD + Tetrahydrofolate in the cytosol. 5,6,7,8-Tetrahydrofolate:NAD+ oxidoreductase (EC 1.5.1.3), encoded by CP022412_2_3553. KEGG R00937; MetaNetX MNXR104809.
- 5-Methyltetrahydropteroyltri-L-glutamate + Selenohomocysteine ⇌ Tetrahydropteroyltri-L-glutamate + Selenomethionine in the cytosol. 5-methyltetrahydropteroyltri-L-glutamate:L-selenohomocysteine Se-methyltransferase (EC 2.1.1.13), encoded by CP022412_2_1914.

Genes: CP022412_2_3553, CP022412_2_2501, CP022412_2_1914, CP022412_2_3201, CP022412_2_2300, CP022412_2_3552